Cardiolipin Biosynthesis CL(10:0/a-13:0/a-15:0/19:0) (SMP0179372)

Organism: Homo sapiens
Category: Metabolic

Description:
Cardiolipin (CL) is an important component of the inner mitochondrial membrane where it constitutes about 20% of the total lipid composition. It is essential for the optimal function of numerous enzymes that are involved in mitochondrial energy metabolism (Wikipedia). Cardiolipin biosynthesis occurs mainly in the mitochondria, but there also exists an alternative synthesis route for CDP-diacylglycerol that takes place in the endoplasmic reticulum. This second route may supplement this pathway. All membrane-localized enzymes are coloured dark green in the image. First, dihydroxyacetone phosphate (or glycerone phosphate) from glycolysis is used by the cytosolic enzyme glycerol-3-phosphate dehydrogenase [NAD(+)] to synthesize sn-glycerol 3-phosphate. Second, the mitochondrial outer membrane enzyme glycerol-3-phosphate acyltransferase esterifies an acyl-group to the sn-1 position of sn-glycerol 3-phosphate to form 1-acyl-sn-glycerol 3-phosphate (lysophosphatidic acid or LPA). Third, the enzyme 1-acyl-sn-glycerol-3-phosphate acyltransferase converts LPA into phosphatidic acid (PA or 1,2-diacyl-sn-glycerol 3-phosphate) by esterifying an acyl-group to the sn-2 position of the glycerol backbone. PA is then transferred to the inner mitochondrial membrane to continue cardiolipin synthesis. Fourth, magnesium-dependent phosphatidate cytidylyltransferase catalyzes the conversion of PA into CDP-diacylglycerol. Fifth, CDP-diacylglycerol--glycerol-3-phosphate 3-phosphatidyltransferase synthesizes phosphatidylglycerophosphate (PGP). Sixth, phosphatidylglycerophosphatase and protein-tyrosine phosphatase dephosphorylates PGP to form phosphatidylglycerol (PG). Last, cardiolipin synthase catalyzes the synthesis of cardiolipin by transferring a phosphatidyl group from a second CDP-diacylglycerol to PG. It requires a divalent metal cation cofactor.

References:
PMID 16678169, PMID 21173190, PMID 22409430, PMID 18238778, PMID 16460752, PMID 24549054, PMID 7772607, PMID 14702039, PMID 17974005